Glycerophospholipid metabolism in Phocaeicola vulgatus
Subsystem of 821.0 (lanl/friendlyNets), a genome-scale metabolic model of Phocaeicola vulgatus. It holds 4 reactions and 2 genes.
The model file names no subsystems; reactions are grouped by the subsystem or pathway that their identifiers have in BiGG, VMH, KEGG or MetaCyc, so a group may be only a fragment of its pathway.

1. sn-Glycero-3-phosphocholine glycerophosphohydrolase, EC 3.1.4.2, 3.1.4.46
   Glycerophosphocholine + H2O => Choline + H+ + Glycerol-3-phosphate  (cytosol)
   Genes: QQY38413.1

2. sn-Glycerol-3-phosphate:NADP+ 2-oxidoreductase, EC 1.1.1.94
   NADP + Glycerol-3-phosphate <=> NADPH + H+ + Glycerone-phosphate  (cytosol)
   Genes: QQY40011.1

3. sn-Glycerol-3-phosphate:NAD+ 2-oxidoreductase, EC 1.1.1.8, 1.1.1.94
   NAD + Glycerol-3-phosphate <=> NADH + H+ + Glycerone-phosphate  (cytosol)
   Genes: QQY40011.1

4. sn-Glycero-3-phosphoethanolamine glycerophosphohydrolase, EC 3.1.4.2, 3.1.4.46
   Glycerophosphoethanolamine + H2O => Aminoethanol + H+ + Glycerol-3-phosphate  (cytosol)
   Genes: QQY38413.1

Genes: QQY40011.1, QQY38413.1